Path2Models BMID000000142015: Lipopolysaccharide biosynthesis
Organism: Chlamydia trachomatis serovar A (strain A2497)
12 reactions and 16 genes.
The model assigns no subsystems; reactions are grouped by the KEGG pathway of their KEGG reaction, so a group may be only a fragment of its pathway. Arrows are two-way because the pipeline did not curate directions.

1. R05146, EC 2.3.1.-
   (KDO)2-(lauroyl)-lipid IVA + holo-[acyl-carrier protein] <-> a dodecanoyl-[acp] + (KDO)2-lipid IVA  (intracellular)
   Genes: CTR_0101 or MetaCyc_GJU4_11_MONOMER

2. CMP-3-deoxy-D-manno-oct-2-ulosonate:(KDO)-lipid IVA 3-deoxy-D-manno-oct-2-ulosonate transferase, EC 2.4.99.13
   H(+) + CMP + (KDO)2-lipid IVA <-> (KDO)-lipid IVA + CMP-3-deoxy-D-manno-octulosonate  (intracellular)
   Genes: CTR_2021 or MetaCyc_GJU4_219_MONOMER

3. CTP:3-deoxy-D-manno-octulosonate cytidylyltransferase, EC 2.7.7.38
   H(+) + diphosphate(3-) + CMP-3-deoxy-D-manno-octulosonate <-> CTP(3-) + 3-deoxy-D-manno-octulosonate  (intracellular)
   Genes: CTR_1761 or MetaCyc_GJU4_191_MONOMER

4. 3-Deoxy-D-manno-octulosonate-8-phosphate 8-phosphohydrolase, EC 3.1.3.45
   phosphate + 3-deoxy-D-manno-octulosonate <-> 8-phosphonato-3-deoxy-D-manno-oct-2-ulosonate(3-) + H2O  (intracellular)

5. phosphoenolpyruvate:D-arabinose-5-phosphate C-(1-carboxyvinyl)transferase (phosphate-hydrolysing, 2-carboxy-2-oxoethyl-forming), EC 2.5.1.55, 4.1.2.16
   D-arabinose 5-phosphate + H2O + phosphoenolpyruvate <-> 8-phosphonato-3-deoxy-D-manno-oct-2-ulosonate(3-) + phosphate  (intracellular)
   Genes: CTR_6601 or MetaCyc_GJU4_691_MONOMER

6. CMP-3-deoxy-D-manno-oct-2-ulosonate:lipid IVA 3-deoxy-D-manno-oct-2-ulosonate transferase, EC 2.4.99.12
   H(+) + (KDO)-lipid IVA + CMP <-> lipid IVA(4-) + CMP-3-deoxy-D-manno-octulosonate  (intracellular)
   Genes: CTR_2021 or MetaCyc_GJU4_219_MONOMER

7. ATP:2,3,2',3'-tetrakis(3-hydroxytetradecanoyl)-D-glucosaminyl-beta-D-1,6-glucosaminyl-alpha-phosphate 4-O'-phosphotransferase, EC 2.7.1.130
   H(+) + lipid IVA(4-) + ADP <-> lipid A disaccharide + ATP  (intracellular)
   Genes: CTR_4011 or MetaCyc_GJU4_424_MONOMER

8. UDP-2,3-bis(3-hydroxytetradecanoyl)glucosamine:2,3-bis-(3-hydroxytetradecanoyl)-alpha-D-glucosaminyl-1-phosphate 2,3-bis(3-hydroxytetradecanoyl)-glucosaminyltransferase, EC 2.4.1.182
   H(+) + lipid A disaccharide + UDP <-> UDP-2,3-bis(3-hydroxytetradecanoyl)-D-glucosamine(2-) + lipid X(2-)  (intracellular)
   Genes: CTR_4101 or MetaCyc_GJU4_433_MONOMER

9. UDP-2,3-bis[(3R)-3-hydroxymyristoyl]-alpha-D-glucosamine 2,3-bis[(3R)-3-hydroxymyristoyl]-beta-D-glucosaminyl 1-phosphate phosphohydrolase, EC 3.6.1.54
   2 H(+) + lipid X(2-) + UMP(2-) <-> UDP-2,3-bis(3-hydroxytetradecanoyl)-D-glucosamine(2-) + H2O  (intracellular)

10. (3R)-3-hydroxymyristoyl-[acyl-carrier protein]:UDP-3-O-[(3R)-3-hydroxymyristoyl]-alpha-D-glucosamine N-acetyltransferase, EC 2.3.1.191
   UDP-2,3-bis(3-hydroxytetradecanoyl)-D-glucosamine(2-) + holo-[acyl-carrier protein] <-> (3R)-3-Hydroxytetradecanoyl-[acyl-carrier protein] + UDP-3-O-[(3R)-3-hydroxytetradecanoyl]-D-glucosamine(1-)  (intracellular)
   Genes: CTR_2381

11. (R)-3-Hydroxytetradecanoly-[acyl-carrier-protein]:UDP-N-acetyl-glucosamine 3-O-(3-hydroxytetradecanoyl)transferase, EC 2.3.1.129
   UDP-3-O-[(3R)-3-hydroxytetradecanoyl]-N-acetyl-alpha-D-glucosamine + holo-[acyl-carrier protein] <-> (3R)-3-Hydroxytetradecanoyl-[acyl-carrier protein] + UDP-N-acetyl-alpha-D-glucosamine(2-)  (intracellular)
   Genes: CTR_5341

12. UDP-3-O-[(3R)-3-hydroxymyristoyl]-N-acetylglucosamine amidohydrolase, EC 3.5.1.108
   H2O + UDP-3-O-[(3R)-3-hydroxytetradecanoyl]-N-acetyl-alpha-D-glucosamine <-> UDP-3-O-[(3R)-3-hydroxytetradecanoyl]-D-glucosamine(1-) + acetate  (intracellular)
   Genes: CTR_5361 or MetaCyc_GJU4_564_MONOMER